# Cardiolipin Biosynthesis CL(18:2(9Z,12Z)/18:0/14:0/22:6(4Z,7Z,10Z,13Z,16Z,19Z)) (SMP0657115)

Organism: Rattus norvegicus
Category: Metabolite Pathway / Metabolic
Propagated by homology from SMP0217214

## Summary
Cardiolipin (CL) is an important component of the inner mitochondrial membrane where it constitutes about 20% of the total lipid composition. It is essential for the optimal function of numerous enzymes that are involved in mitochondrial energy metabolism (Wikipedia). Cardiolipin biosynthesis occurs mainly in the mitochondria, but there also exists an alternative synthesis route for CDP-diacylglycerol that takes place in the endoplasmic reticulum. This second route may supplement this pathway. All membrane-localized enzymes are coloured dark green in the image. First, dihydroxyacetone phosphate (or glycerone phosphate) from glycolysis is used by the cytosolic enzyme glycerol-3-phosphate dehydrogenase [NAD(+)] to synthesize sn-glycerol 3-phosphate. Second, the mitochondrial outer membrane enzyme glycerol-3-phosphate acyltransferase esterifies an acyl-group to the sn-1 position of sn-glycerol 3-phosphate to form 1-acyl-sn-glycerol 3-phosphate (lysophosphatidic acid or LPA). Third, the enzyme 1-acyl-sn-glycerol-3-phosphate acyltransferase converts LPA into phosphatidic acid (PA or 1,2-diacyl-sn-glycerol 3-phosphate) by esterifying an acyl-group to the sn-2 position of the glycerol backbone. PA is then transferred to the inner mitochondrial membrane to continue cardiolipin synthesis. Fourth, magnesium-dependent phosphatidate cytidylyltransferase catalyzes the conversion of PA into CDP-diacylglycerol. Fifth, CDP-diacylglycerol--glycerol-3-phosphate 3-phosphatidyltransferase synthesizes phosphatidylglycerophosphate (PGP). Sixth, phosphatidylglycerophosphatase and protein-tyrosine phosphatase dephosphorylates PGP to form phosphatidylglycerol (PG). Last, cardiolipin synthase catalyzes the synthesis of cardiolipin by transferring a phosphatidyl group from a second CDP-diacylglycerol to PG. It requires a divalent metal cation cofactor.

## References
PMID 15057822, PMID 22673903, PMID 15489334, PMID 15632090